39778.224 (emmamglass/Bacterial_Pathogens_GENRE_Database): Pentose phosphate pathway
Organism: Veillonella dispar
14 reactions and 19 genes.
The model file names no subsystems; reactions are grouped by the subsystem or pathway that their identifiers have in BiGG, VMH, KEGG or MetaCyc, so a group may be only a fragment of its pathway.
Gene identifiers with a prefix, such as vdn:NCTC11831_01176, appear to be sequence matches in KEGG and can belong to other species.

reaction | equation | compartment | EC | gene rule | PMID
Phosphoglucomutase | Ribose 1-phosphate <-> alpha-D-Ribose 5-phosphate | cytosol | 5.4.2.2, 5.4.2.7 | vdn:NCTC11831_01176 or salx:SALLE_v1c03860 or vdn:NCTC11831_01672 | -
Transketolase | D-Xylulose5-phosphate + alpha-D-Ribose 5-phosphate <-> Glyceraldehyde3-phosphate + Sedoheptulose7-phosphate | cytosol | 2.2.1.1 | vdn:NCTC11831_01146 or vdn:NCTC11831_01145 | -
Transaldolase | Glyceraldehyde3-phosphate + Sedoheptulose7-phosphate <-> D-fructose-6-phosphate + D-Erythrose4-phosphate | cytosol | 2.2.1.2 | vdn:NCTC11831_01425 | -
D-Fructose 6-phosphate:D-glyceraldehyde-3-phosphate glycolaldehyde transferase | D-Xylulose5-phosphate + D-Erythrose4-phosphate <-> Glyceraldehyde3-phosphate + 6-O-phosphonato-beta-D-fructofuranose | cytosol | 2.2.1.1 | vdn:NCTC11831_01146 or vdn:NCTC11831_01145 | -
2-Deoxy-D-Ribose-5-Phosphate Acetaldehyde-Lyase (D-Glyceraldehyde-3-Phosphate-Forming) | deoxyribose-5-phosphate <-> Acetaldehyde + Glyceraldehyde3-phosphate | cytosol | 4.1.2.4 | vdn:NCTC11831_00390 | -
2-Deoxy-D-ribose 1-phosphate 1,5-phosphomutase | deoxyribose-1-phosphate <-> deoxyribose-5-phosphate | cytosol | 5.4.2.7 | vdn:NCTC11831_01176 | -
Deoxyribokinase | ADP + H+ + deoxyribose-5-phosphate <-> Thyminose + ATP | cytosol | 2.7.1.15 | vdn:NCTC11831_00109 or gim:F1728_10475 | -
Ribokinase | D-Ribose + ATP <-> ADP + H+ + ribose-5-phosphate | cytosol | 2.7.1.15 | vdn:NCTC11831_00109 or gim:F1728_10475 | -
5-phosphoribose isomerase | ribose-5-phosphate <-> D-Ribulose5-phosphate | cytosol | 5.3.1.6 | vat:B7L28_05100 or tte:TTE0146 or pcay:FRD00_24375 or vdn:NCTC11831_00799 | -
Phosphogluconate Dehydrogenase (Decarboxylating) | 6-Phospho-D-gluconate + NADP <-> NADPH + CO2 + D-Ribulose5-phosphate | cytosol | 1.1.1.351, 1.1.1.44 | mkr:MKOR_00050 or snu:SPNA45_01674 | -
Erythrose-4-Phosphate Epimerase | D-Ribulose5-phosphate <-> D-Xylulose5-phosphate | cytosol | 5.1.3.1 | vdn:NCTC11831_01090 | -
5-phosphoribose pyrophosphorylase | ATP + ribose-5-phosphate <-> AMP + H+ + PRPP | cytosol | 2.7.6.1 | vdn:NCTC11831_01330 | -
ATP:(R)-glycerate 2-phosphotransferase | ATP + Glycerate <-> ADP + H+ + 2-Phospho-D-glycerate | cytosol | 2.7.1.-, 2.7.1.165, 2.7.1.31 | caer:CSV91_07250 | -
6-Phosphogluconolactonase | 6-phospho-D-glucono-1-5-lactone + H2O <-> H+ + 6-Phospho-D-gluconate | cytosol | 3.1.1.31 | vdn:NCTC11831_01554 | -

Genes: vdn:NCTC11831_01176, salx:SALLE_v1c03860, vdn:NCTC11831_01672, vdn:NCTC11831_01425, vdn:NCTC11831_00390, vat:B7L28_05100, tte:TTE0146, pcay:FRD00_24375, vdn:NCTC11831_00799, vdn:NCTC11831_00109, gim:F1728_10475, mkr:MKOR_00050, snu:SPNA45_01674, caer:CSV91_07250, vdn:NCTC11831_01090, vdn:NCTC11831_01554, vdn:NCTC11831_01146, vdn:NCTC11831_01145, vdn:NCTC11831_01330